One subsystem of Lactobacillus paracasei subsp. paracasei Lpp123 (Tjmoutinho/Lactobacillus), a genome-scale metabolic model of Lacticaseibacillus paracasei subsp. paracasei Lpp123: 3 reactions and 5 genes.
The model file names no subsystems; reactions are grouped by the subsystem or pathway that their identifiers have in BiGG, VMH, KEGG or MetaCyc, so a group may be only a fragment of its pathway.

reaction | equation | compartment | EC | gene rule | PMID
glycerol:NAD+ 2-oxidoreductase | NAD + Glycerol <=> NADH + H+ + Glycerone | cytosol | 1.1.1.6 | 1256201_._3_._peg_._2009 or 1256201_._3_._peg_._2009 | -
ATP:glycerol 3-phosphotransferase | ATP + Glycerol <=> ADP + H+ + Glycerol-3-phosphate | cytosol | 2.7.1.30 | 1256201_._3_._peg_._1896 or 1256201_._3_._peg_._1982 | -
Glycerol:NAD+ oxidoreductase | NAD + Glycerol <=> NADH + H+ + D-Glyceraldehyde | cytosol | 1.1.1.-, 1.1.1.1, 1.1.1.21 | 1256201_._3_._peg_._2684 or 1256201_._3_._peg_._680 | -

Genes: 1256201_._3_._peg_._2009, 1256201_._3_._peg_._1896, 1256201_._3_._peg_._1982, 1256201_._3_._peg_._2684, 1256201_._3_._peg_._680

Subsystem: Glycerolipid metabolism